Pathway: Biosynthesis of secondary metabolites - Brachybacterium sp. GU-2 (part 1 of 2)
KEGG pathway brac01110
Organism: Brachybacterium sp. GU-2 (Prokaryotes > Bacteria > Actinomycetota > Brachybacterium)
Genes are placed on KEGG's reference pathway by orthology. The organism may not use every step.
Class: Pathway map

Threonine biosynthesis, aspartate => homoserine => threonine (module M00018, complete in this genome):
Step 1: L-Aspartate <=> 4-Phospho-L-aspartate. ATP + L-Aspartate <=> ADP + 4-Phospho-L-aspartate (R00480, EC 2.7.2.4). Catalysed by aspartate kinase: RBL05_13040.
Step 2: 4-Phospho-L-aspartate <=> L-Aspartate 4-semialdehyde. L-Aspartate 4-semialdehyde + Orthophosphate + NADP+ <=> 4-Phospho-L-aspartate + NADPH + H+ (R02291, EC 1.2.1.11). Catalysed by aspartate-semialdehyde dehydrogenase: RBL05_13035.
Step 3: L-Aspartate 4-semialdehyde <=> L-Homoserine. L-Homoserine + NAD+ <=> L-Aspartate 4-semialdehyde + NADH + H+ (R01773, EC 1.1.1.3). Catalysed by homoserine dehydrogenase: RBL05_08360. Alternatively: L-Homoserine + NADP+ <=> L-Aspartate 4-semialdehyde + NADPH + H+ (R01775, EC 1.1.1.3). Catalysed by homoserine dehydrogenase: RBL05_08360.
Step 4: L-Homoserine <=> O-Phospho-L-homoserine. ATP + L-Homoserine <=> ADP + O-Phospho-L-homoserine (R01771, EC 2.7.1.39). Catalysed by homoserine kinase: thrB (RBL05_08350).
Step 5: O-Phospho-L-homoserine <=> L-Threonine. O-Phospho-L-homoserine + H2O <=> L-Threonine + Orthophosphate (R01466, EC 4.2.3.1). Catalysed by threonine synthase: thrC (RBL05_08355).

Leucine biosynthesis, 2-oxoisovalerate => 2-oxoisocaproate (module M00432, complete in this genome):
Step 1: 3-Methyl-2-oxobutanoic acid + Acetyl-CoA <=> alpha-Isopropylmalate. alpha-Isopropylmalate + CoA <=> Acetyl-CoA + 3-Methyl-2-oxobutanoic acid + H2O (R01213, EC 2.3.3.13). Catalysed by 2-isopropylmalate synthase: leuA (RBL05_07195), cimA (RBL05_07970).
Step 2: alpha-Isopropylmalate <=> (2R,3S)-3-Isopropylmalate. alpha-Isopropylmalate <=> 2-Isopropylmaleate + H2O (R03968, EC 4.2.1.33). Catalysed by 3-isopropylmalate/(R)-2-methylmalate dehydratase large subunit: leuC (RBL05_07855); 3-isopropylmalate/(R)-2-methylmalate dehydratase small subunit: leuD (RBL05_07850). Then: (2R,3S)-3-Isopropylmalate <=> 2-Isopropylmaleate + H2O (R04001, EC 4.2.1.33). Catalysed by 3-isopropylmalate/(R)-2-methylmalate dehydratase large subunit: leuC; 3-isopropylmalate/(R)-2-methylmalate dehydratase small subunit: leuD.
Step 3: (2R,3S)-3-Isopropylmalate => 4-Methyl-2-oxopentanoate. (2R,3S)-3-Isopropylmalate + NAD+ <=> (2S)-2-Isopropyl-3-oxosuccinate + NADH + H+ (R04426, EC 1.1.1.85). Catalysed by 3-isopropylmalate dehydrogenase: RBL05_07980. Then: 4-Methyl-2-oxopentanoate + CO2 <=> (2S)-2-Isopropyl-3-oxosuccinate (R01652). Non-enzymatic.

dTDP-L-Rha biosynthesis, Glc-1P => dTDP-L-Rha (module M00793, complete in this genome):
Step 1: D-Glucose 1-phosphate <=> dTDP-glucose. dTTP + D-Glucose 1-phosphate <=> Diphosphate + dTDP-glucose (R02328, EC 2.7.7.24). Catalysed by glucose-1-phosphate thymidylyltransferase: rfbA (RBL05_12920), RBL05_13000, rfbA (RBL05_16120).
Step 2: dTDP-glucose <=> dTDP-4-oxo-6-deoxy-D-glucose. dTDP-glucose <=> dTDP-4-oxo-6-deoxy-D-glucose + H2O (R06513, EC 4.2.1.46). Catalysed by dTDP-glucose 4,6-dehydratase: rfbB (RBL05_12915), rfbB (RBL05_16125).
Step 3: dTDP-4-oxo-6-deoxy-D-glucose <=> dTDP-4-dehydro-beta-L-rhamnose (R06514, EC 5.1.3.13). Catalysed by dTDP-4-dehydrorhamnose 3,5-epimerase/reductase: RBL05_12910.
Step 4: dTDP-4-dehydro-beta-L-rhamnose <=> dTDP-L-rhamnose. dTDP-L-rhamnose + NADP+ <=> dTDP-4-dehydro-beta-L-rhamnose + NADPH + H+ (R02777, EC 1.1.1.133). Catalysed by dTDP-4-dehydrorhamnose 3,5-epimerase/reductase: RBL05_12910.

Cysteine biosynthesis, serine => cysteine (module M00021, complete in this genome):
Step 1: L-Serine <=> O-Acetyl-L-serine. L-Serine + Acetyl-CoA <=> O-Acetyl-L-serine + CoA (R00586, EC 2.3.1.30). Catalysed by serine O-acetyltransferase: epsC (RBL05_03740).
Step 2: O-Acetyl-L-serine + Hydrogen sulfide <=> L-Cysteine. O-Acetyl-L-serine + Hydrogen sulfide <=> L-Cysteine + Acetate (R00897, EC 2.5.1.47). Catalysed by cysteine synthase: RBL05_13835.

Histidine biosynthesis, PRPP => histidine (module M00026, partly present):
Step 1: 5-Phospho-alpha-D-ribose 1-diphosphate <=> 1-(5-Phospho-D-ribosyl)-ATP. 1-(5-Phospho-D-ribosyl)-ATP + Diphosphate <=> ATP + 5-Phospho-alpha-D-ribose 1-diphosphate (R01071, EC 2.4.2.17). Catalysed by ATP phosphoribosyltransferase: hisG (RBL05_06515).
Step 2: 1-(5-Phospho-D-ribosyl)-ATP <=> Phosphoribosyl-AMP. 1-(5-Phospho-D-ribosyl)-ATP + H2O <=> Phosphoribosyl-AMP + Diphosphate (R04035, EC 3.6.1.31). Catalysed by phosphoribosyl-ATP pyrophosphohydrolase: RBL05_06520.
Step 3: Phosphoribosyl-AMP <=> 5-(5-Phospho-D-ribosylaminoformimino)-1-(5-phosphoribosyl)-imidazole-4-carboxamide. Reaction R04037. No gene is listed for this step.
Step 4: 5-(5-Phospho-D-ribosylaminoformimino)-1-(5-phosphoribosyl)-imidazole-4-carboxamide <=> N-(5'-Phospho-D-1'-ribulosylformimino)-5-amino-1-(5''-phospho-D-ribosyl)-4-imidazolecarboxamide (R04640, EC 5.3.1.16). Catalysed by phosphoribosyl isomerase A: priA (RBL05_09685).
Step 5: N-(5'-Phospho-D-1'-ribulosylformimino)-5-amino-1-(5''-phospho-D-ribosyl)-4-imidazolecarboxamide <=> D-erythro-1-(Imidazol-4-yl)glycerol 3-phosphate. N-(5'-Phospho-D-1'-ribulosylformimino)-5-amino-1-(5''-phospho-D-ribosyl)-4-imidazolecarboxamide + L-Glutamine <=> D-erythro-1-(Imidazol-4-yl)glycerol 3-phosphate + 1-(5'-Phosphoribosyl)-5-amino-4-imidazolecarboxamide + L-Glutamate (R04558, EC 4.3.2.10). Catalysed by imidazole glycerol-phosphate synthase subunit HisF: hisF (RBL05_05420).
Step 6: D-erythro-1-(Imidazol-4-yl)glycerol 3-phosphate <=> 3-(Imidazol-4-yl)-2-oxopropyl phosphate. D-erythro-1-(Imidazol-4-yl)glycerol 3-phosphate <=> 3-(Imidazol-4-yl)-2-oxopropyl phosphate + H2O (R03457, EC 4.2.1.19). Catalysed by imidazoleglycerol-phosphate dehydratase: hisB (RBL05_09705).
Step 7: 3-(Imidazol-4-yl)-2-oxopropyl phosphate <=> L-Histidinol phosphate. L-Histidinol phosphate + 2-Oxoglutarate <=> 3-(Imidazol-4-yl)-2-oxopropyl phosphate + L-Glutamate (R03243, EC 2.6.1.9). Catalysed by histidinol-phosphate aminotransferase: RBL05_09710, RBL05_11930.
Step 8: L-Histidinol phosphate <=> L-Histidinol. L-Histidinol phosphate + H2O <=> L-Histidinol + Orthophosphate (R03013, EC 3.1.3.15). Catalysed by histidinol-phosphatase (PHP family): RBL05_16130; histidinol-phosphatase: hisN (RBL05_08435).
Step 9: L-Histidinol <=> L-Histidinal. L-Histidinol + NAD+ <=> L-Histidinal + NADH + H+ (R03012, EC 1.1.1.23). Catalysed by histidinol dehydrogenase: hisD (RBL05_09750).
Step 10: L-Histidinal <=> L-Histidine. L-Histidinal + H2O + NAD+ <=> L-Histidine + NADH + H+ (R01163, EC 1.1.1.23). Catalysed by histidinol dehydrogenase: hisD.

Valine/isoleucine biosynthesis, pyruvate => valine / 2-oxobutanoate => isoleucine (module M00019, partly present):
Step 1: Pyruvate <=> (S)-2-Acetolactate. (S)-2-Acetolactate + CO2 <=> 2 Pyruvate (R00226, EC 2.2.1.6). Catalysed by acetolactate synthase I/II/III large subunit: RBL05_08000; acetolactate synthase I/III small subunit: ilvN (RBL05_07995).
Step 2: (S)-2-Acetolactate <=> 3-Hydroxy-3-methyl-2-oxobutanoic acid (R05071, EC 1.1.1.86). Catalysed by ketol-acid reductoisomerase: ilvC (RBL05_07990).
Step 3: 3-Hydroxy-3-methyl-2-oxobutanoic acid <=> (R)-2,3-Dihydroxy-3-methylbutanoate. (R)-2,3-Dihydroxy-3-methylbutanoate + NADP+ <=> 3-Hydroxy-3-methyl-2-oxobutanoic acid + NADPH + H+ (R04440, EC 1.1.1.86). Catalysed by ketol-acid reductoisomerase: ilvC.
* Alternative to steps 2-3: (S)-2-Acetolactate => (R)-2,3-Dihydroxy-3-methylbutanoate. (R)-2,3-Dihydroxy-3-methylbutanoate + NADP+ <=> (S)-2-Acetolactate + NADPH + H+ (R04439, EC 1.1.1.86). Catalysed by ketol-acid reductoisomerase: ilvC.
Step 4: (R)-2,3-Dihydroxy-3-methylbutanoate <=> 3-Methyl-2-oxobutanoic acid. (R)-2,3-Dihydroxy-3-methylbutanoate <=> 3-Methyl-2-oxobutanoic acid + H2O (R04441, EC 4.2.1.9). Catalysed by dihydroxy-acid dehydratase: ilvD (RBL05_03490), ilvD (RBL05_08025).
Step 5: 3-Methyl-2-oxobutanoic acid <=> L-Valine. Reaction R01214. No gene is listed for this step.
Step 6: New starting compound: 2-Oxobutanoate <=> (S)-2-Aceto-2-hydroxybutanoate. Pyruvate + 2-Oxobutanoate <=> (S)-2-Aceto-2-hydroxybutanoate + CO2 (R08648, EC 2.2.1.6). Catalysed by acetolactate synthase I/II/III large subunit: RBL05_08000; acetolactate synthase I/III small subunit: ilvN.
Step 7: (S)-2-Aceto-2-hydroxybutanoate <=> (R)-3-Hydroxy-3-methyl-2-oxopentanoate (R05069, EC 1.1.1.86). Catalysed by ketol-acid reductoisomerase: ilvC.
Step 8: (R)-3-Hydroxy-3-methyl-2-oxopentanoate <=> (R)-2,3-Dihydroxy-3-methylpentanoate. (R)-2,3-Dihydroxy-3-methylpentanoate + NADP+ <=> (R)-3-Hydroxy-3-methyl-2-oxopentanoate + NADPH + H+ (R05068, EC 1.1.1.86). Catalysed by ketol-acid reductoisomerase: ilvC.
Step 9: (R)-2,3-Dihydroxy-3-methylpentanoate <=> (S)-3-Methyl-2-oxopentanoic acid. (R)-2,3-Dihydroxy-3-methylpentanoate <=> (S)-3-Methyl-2-oxopentanoic acid + H2O (R05070, EC 4.2.1.9). Catalysed by dihydroxy-acid dehydratase: ilvD.
Step 10: (S)-3-Methyl-2-oxopentanoic acid <=> L-Isoleucine. Reaction R02199. No gene is listed for this step.

Lysine biosynthesis, DAP aminotransferase pathway, aspartate => lysine (module M00527, partly present):
Step 1: L-Aspartate <=> 4-Phospho-L-aspartate. Reaction R00480 (RBL05_13040), as in step 1 of module M00018.
Step 2: 4-Phospho-L-aspartate <=> L-Aspartate 4-semialdehyde. Reaction R02291 (RBL05_13035), as in step 2 of module M00018.
Step 3: L-Aspartate 4-semialdehyde <=> (2S,4S)-4-Hydroxy-2,3,4,5-tetrahydrodipicolinate. L-Aspartate 4-semialdehyde + Pyruvate <=> (2S,4S)-4-Hydroxy-2,3,4,5-tetrahydrodipicolinate + H2O (R10147, EC 4.3.3.7). Catalysed by 4-hydroxy-tetrahydrodipicolinate synthase: dapA (RBL05_02725).
Step 4: (2S,4S)-4-Hydroxy-2,3,4,5-tetrahydrodipicolinate <=> 2,3,4,5-Tetrahydrodipicolinate. 2,3,4,5-Tetrahydrodipicolinate + NAD+ + H2O <=> (2S,4S)-4-Hydroxy-2,3,4,5-tetrahydrodipicolinate + NADH + H+ (R04198, EC 1.17.1.8). Catalysed by 4-hydroxy-tetrahydrodipicolinate reductase: dapB (RBL05_02695). Alternatively: 2,3,4,5-Tetrahydrodipicolinate + NADP+ + H2O <=> (2S,4S)-4-Hydroxy-2,3,4,5-tetrahydrodipicolinate + NADPH + H+ (R04199, EC 1.17.1.8). Catalysed by 4-hydroxy-tetrahydrodipicolinate reductase: dapB.
Step 5: 2,3,4,5-Tetrahydrodipicolinate <=> LL-2,6-Diaminoheptanedioate. Reaction R07613. No gene is listed for this step.
Step 6: LL-2,6-Diaminoheptanedioate <=> meso-2,6-Diaminoheptanedioate (R02735, EC 5.1.1.7). Catalysed by diaminopimelate epimerase: dapF (RBL05_02795).
Step 7: meso-2,6-Diaminoheptanedioate <=> L-Lysine. meso-2,6-Diaminoheptanedioate <=> L-Lysine + CO2 (R00451, EC 4.1.1.20). Catalysed by diaminopimelate decarboxylase: lysA (RBL05_08365).

Heme biosynthesis, plants and bacteria, glutamate => heme (module M00121, partly present):
Step 1: L-Glutamate <=> L-Glutamyl-tRNA(Glu). tRNA(Glu) + L-Glutamate + ATP <=> L-Glutamyl-tRNA(Glu) + Diphosphate + AMP (R05578, EC 6.1.1.17). Catalysed by glutamyl-tRNA synthetase: gltX (RBL05_07890), gluQRS (RBL05_15650).
Step 2: L-Glutamyl-tRNA(Glu) <=> (S)-4-Amino-5-oxopentanoate. Reaction R04109. No gene is listed for this step.
Step 3: (S)-4-Amino-5-oxopentanoate <=> 5-Aminolevulinate. 5-Aminolevulinate <=> (S)-4-Amino-5-oxopentanoate (R02272, EC 5.4.3.8). Catalysed by glutamate-1-semialdehyde 2,1-aminomutase: hemL (RBL05_12440).
Step 4: 5-Aminolevulinate <=> Porphobilinogen. 2 5-Aminolevulinate <=> Porphobilinogen + 2 H2O (R00036, EC 4.2.1.24). Catalysed by porphobilinogen synthase: hemB (RBL05_12435).
Step 5: Porphobilinogen <=> Hydroxymethylbilane. 4 Porphobilinogen + H2O <=> Hydroxymethylbilane + 4 Ammonia (R00084, EC 2.5.1.61). Catalysed by hydroxymethylbilane synthase: hemC (RBL05_12425).
Step 6: Hydroxymethylbilane <=> Uroporphyrinogen III. Reaction R03165. No gene is listed for this step.
Step 7: Uroporphyrinogen III <=> Coproporphyrinogen III. Uroporphyrinogen III <=> Coproporphyrinogen III + 4 CO2 (R03197, EC 4.1.1.37). Catalysed by uroporphyrinogen decarboxylase: hemE (RBL05_12405).
Step 8: Coproporphyrinogen III <=> Protoporphyrinogen IX. Reaction R03220 or R06895. No gene is listed for this step.
Step 9: Protoporphyrinogen IX <=> Protoporphyrin. Protoporphyrinogen IX + 3 Quinone <=> Protoporphyrin + 3 Hydroquinone (R09489, EC 1.3.5.3). Catalysed by menaquinone-dependent protoporphyrinogen oxidase: RBL05_14975.
Step 10: Protoporphyrin <=> Heme. Protoporphyrin + Fe2+ <=> Heme + 2 H+ (R00310, EC 4.98.1.1). Catalysed by protoporphyrin/coproporphyrin ferrochelatase: RBL05_12420.

C5 isoprenoid biosynthesis, non-mevalonate pathway (module M00096, partly present):
Step 1: D-Glyceraldehyde 3-phosphate + Pyruvate <=> 1-Deoxy-D-xylulose 5-phosphate. Pyruvate + D-Glyceraldehyde 3-phosphate <=> 1-Deoxy-D-xylulose 5-phosphate + CO2 (R05636, EC 2.2.1.7). Catalysed by 1-deoxy-D-xylulose-5-phosphate synthase: RBL05_05495.
Step 2: 1-Deoxy-D-xylulose 5-phosphate <=> 2-C-Methyl-D-erythritol 4-phosphate. 2-C-Methyl-D-erythritol 4-phosphate + NADP+ <=> 1-Deoxy-D-xylulose 5-phosphate + NADPH + H+ (R05688, EC 1.1.1.267). Catalysed by 1-deoxy-D-xylulose-5-phosphate reductoisomerase: dxr (RBL05_02585).
Step 3: 2-C-Methyl-D-erythritol 4-phosphate <=> 4-(Cytidine 5'-diphospho)-2-C-methyl-D-erythritol. 2-C-Methyl-D-erythritol 4-phosphate + CTP <=> 4-(Cytidine 5'-diphospho)-2-C-methyl-D-erythritol + Diphosphate (R05633, EC 2.7.7.60). Catalysed by 2-C-methyl-D-erythritol 4-phosphate cytidylyltransferase: RBL05_02075.
Step 4: 4-(Cytidine 5'-diphospho)-2-C-methyl-D-erythritol <=> 2-Phospho-4-(cytidine 5'-diphospho)-2-C-methyl-D-erythritol. 4-(Cytidine 5'-diphospho)-2-C-methyl-D-erythritol + ATP <=> 2-Phospho-4-(cytidine 5'-diphospho)-2-C-methyl-D-erythritol + ADP (R05634, EC 2.7.1.148). Catalysed by 4-diphosphocytidyl-2-C-methyl-D-erythritol kinase: RBL05_04480.
Step 5: 2-Phospho-4-(cytidine 5'-diphospho)-2-C-methyl-D-erythritol <=> 2-C-Methyl-D-erythritol 2,4-cyclodiphosphate. Reaction R05637. No gene is listed for this step.
Step 6: 2-C-Methyl-D-erythritol 2,4-cyclodiphosphate <=> 1-Hydroxy-2-methyl-2-butenyl 4-diphosphate. 2-C-Methyl-D-erythritol 2,4-cyclodiphosphate + 2 Reduced ferredoxin <=> 1-Hydroxy-2-methyl-2-butenyl 4-diphosphate + H2O + 2 Oxidized ferredoxin (R08689, EC 1.17.7.1). Catalysed by (E)-4-hydroxy-3-methylbut-2-enyl-diphosphate synthase: ispG (RBL05_02595). Alternatively: 1-Hydroxy-2-methyl-2-butenyl 4-diphosphate + H2O + Oxidized flavodoxin <=> 2-C-Methyl-D-erythritol 2,4-cyclodiphosphate + Reduced flavodoxin (R10859, EC 1.17.7.3). Catalysed by (E)-4-hydroxy-3-methylbut-2-enyl-diphosphate synthase: ispG.
Step 7: 1-Hydroxy-2-methyl-2-butenyl 4-diphosphate <=> Isopentenyl diphosphate. 1-Hydroxy-2-methyl-2-butenyl 4-diphosphate + 2 Reduced ferredoxin + 2 H+ <=> Isopentenyl diphosphate + 2 Oxidized ferredoxin + H2O (R05884, EC 1.17.7.4). Catalysed by 4-hydroxy-3-methylbut-2-en-1-yl diphosphate reductase: RBL05_10210.
Step 8: Isopentenyl diphosphate <=> Dimethylallyl diphosphate. Reaction R01123. No gene is listed for this step.

Tryptophan biosynthesis, chorismate => tryptophan (module M00023, partly present):
Step 1: Chorismate <=> Anthranilate. Chorismate + Ammonia <=> Anthranilate + Pyruvate + H2O (R00985, EC 4.1.3.27). Catalysed by anthranilate synthase component I: RBL05_05665. Alternatively: Chorismate + L-Glutamine <=> Anthranilate + Pyruvate + L-Glutamate (R00986, EC 4.1.3.27). Catalysed by anthranilate synthase component I: RBL05_05665.
Step 2: Anthranilate <=> N-(5-Phospho-D-ribosyl)anthranilate. Reaction R01073. No gene is listed for this step.
Step 3: N-(5-Phospho-D-ribosyl)anthranilate <=> 1-(2-Carboxyphenylamino)-1-deoxy-D-ribulose 5-phosphate (R03509, EC 5.3.1.24). Catalysed by phosphoribosyl isomerase A: priA.
Step 4: 1-(2-Carboxyphenylamino)-1-deoxy-D-ribulose 5-phosphate <=> Indoleglycerol phosphate. 1-(2-Carboxyphenylamino)-1-deoxy-D-ribulose 5-phosphate <=> Indoleglycerol phosphate + CO2 + H2O (R03508, EC 4.1.1.48). Catalysed by indole-3-glycerol phosphate synthase: trpC (RBL05_05685).
Step 5: Indoleglycerol phosphate <=> L-Tryptophan. L-Serine + Indoleglycerol phosphate <=> L-Tryptophan + D-Glyceraldehyde 3-phosphate + H2O (R02722, EC 4.2.1.20). Catalysed by tryptophan synthase alpha chain: trpA (RBL05_05695); tryptophan synthase beta chain: trpB (RBL05_05690).

Glyoxylate cycle (module M00012, partly present):
Step 1: Acetyl-CoA + Oxaloacetate <=> Citrate. Citrate + CoA <=> Acetyl-CoA + H2O + Oxaloacetate (R00351, EC 2.3.3.1, 2.3.3.5). Catalysed by citrate synthase: RBL05_03080; 2-methylcitrate synthase: RBL05_03510.
Step 2: Citrate <=> cis-Aconitate. Citrate <=> cis-Aconitate + H2O (R01325, EC 4.2.1.3). Catalysed by aconitate hydratase A / 2-methylisocitrate dehydratase: acnA (RBL05_05490).
Step 3: cis-Aconitate <=> Isocitrate. Isocitrate <=> cis-Aconitate + H2O (R01900, EC 4.2.1.3). Catalysed by aconitate hydratase A / 2-methylisocitrate dehydratase: acnA.
Step 4: Isocitrate <=> Glyoxylate. Isocitrate <=> Succinate + Glyoxylate (R00479, EC 4.1.3.1). Catalysed by isocitrate/methylisocitrate lyase: aceA (RBL05_14900).
Step 5: Acetyl-CoA + Glyoxylate <=> (S)-Malate. (S)-Malate + CoA <=> Acetyl-CoA + H2O + Glyoxylate (R00472, EC 2.3.3.9). Catalysed by malate synthase: aceB (RBL05_14905).
Step 6: (S)-Malate <=> Oxaloacetate. Reaction R00342. No gene is listed for this step.

Ornithine-ammonia cycle (module M00978, partly present):
Step 1: Ammonia <=> L-Glutamine. ATP + L-Glutamate + Ammonia <=> ADP + Orthophosphate + L-Glutamine (R00253, EC 6.3.1.2). Catalysed by glutamine synthetase: glnA (RBL05_06745), RBL05_06790.
Step 2: L-Glutamine <=> Carbamoyl phosphate. 2 ATP + L-Glutamine + HCO3- + H2O <=> 2 ADP + Orthophosphate + L-Glutamate + Carbamoyl phosphate (R00575, EC 6.3.5.5). Catalysed by carbamoyl-phosphate synthase large subunit: carB (RBL05_05625); carbamoyl-phosphate synthase small subunit: carA (RBL05_05620).
Step 3: Carbamoyl phosphate <=> L-Citrulline. Carbamoyl phosphate + L-Ornithine <=> Orthophosphate + L-Citrulline (R01398, EC 2.1.3.3). Catalysed by ornithine carbamoyltransferase: argF (RBL05_09590).
Step 4: L-Citrulline <=> N-(L-Arginino)succinate. ATP + L-Citrulline + L-Aspartate <=> AMP + Diphosphate + N-(L-Arginino)succinate (R01954, EC 6.3.4.5). Catalysed by argininosuccinate synthase: RBL05_09580.
Step 5: N-(L-Arginino)succinate <=> L-Arginine. N-(L-Arginino)succinate <=> Fumarate + L-Arginine (R01086, EC 4.3.2.1). Catalysed by argininosuccinate lyase: argH (RBL05_09575).
Step 6: L-Arginine <=> CO2 + Ammonia. Reaction R13308. No gene is listed for this step.

Shikimate pathway, phosphoenolpyruvate + erythrose-4P => chorismate (module M00022, partly present):
Step 1: Phosphoenolpyruvate + D-Erythrose 4-phosphate <=> 2-Dehydro-3-deoxy-D-arabino-heptonate 7-phosphate. Phosphoenolpyruvate + D-Erythrose 4-phosphate + H2O <=> 2-Dehydro-3-deoxy-D-arabino-heptonate 7-phosphate + Orthophosphate (R01826, EC 2.5.1.54). Catalysed by 3-deoxy-7-phosphoheptulonate synthase: RBL05_00470, RBL05_05365.
Step 2: 2-Dehydro-3-deoxy-D-arabino-heptonate 7-phosphate <=> 3-Dehydroquinate. 2-Dehydro-3-deoxy-D-arabino-heptonate 7-phosphate <=> 3-Dehydroquinate + Orthophosphate (R03083, EC 4.2.3.4). Catalysed by 3-dehydroquinate synthase: aroB (RBL05_05775).
Step 3: 3-Dehydroquinate <=> 3-Dehydroshikimate. Reaction R03084. No gene is listed for this step.
Step 4: 3-Dehydroshikimate <=> Shikimate. Reaction R02413. No gene is listed for this step.
Step 5: Shikimate <=> Shikimate 3-phosphate. Reaction R02412. No gene is listed for this step.
Step 6: Shikimate 3-phosphate <=> 5-O-(1-Carboxyvinyl)-3-phosphoshikimate. Phosphoenolpyruvate + Shikimate 3-phosphate <=> Orthophosphate + 5-O-(1-Carboxyvinyl)-3-phosphoshikimate (R03460, EC 2.5.1.19). Catalysed by 3-phosphoshikimate 1-carboxyvinyltransferase: aroA (RBL05_08425).
Step 7: 5-O-(1-Carboxyvinyl)-3-phosphoshikimate <=> Chorismate. 5-O-(1-Carboxyvinyl)-3-phosphoshikimate <=> Chorismate + Orthophosphate (R01714, EC 4.2.3.5). Catalysed by chorismate synthase: aroC (RBL05_05765).

Trehalose biosynthesis, D-glucose-1P => trehalose (module M00565, partly present):
Step 1: D-Glucose 1-phosphate <=> ADP-glucose. Reaction R00948. No gene is listed for this step.
Step 2: ADP-glucose <=> Amylose. Reaction R02421. No gene is listed for this step.
Step 3: Amylose <=> Starch (R02110, EC 2.4.1.18). Catalysed by 1,4-alpha-glucan branching enzyme: glgB (RBL05_08225).
Step 4: Starch <=> Maltodextrin. Starch + n H2O <=> (n+1) Maltodextrin (R11261, EC 3.2.1.68). Catalysed by isoamylase: glgX (RBL05_05015).
Step 5: Maltodextrin <=> 1-alpha-D-[(1->4)-alpha-D-Glucosyl](n-1)-alpha-D-glucopyranoside (R01824, EC 5.4.99.15). Catalysed by (1->4)-alpha-D-glucan 1-alpha-D-glucosylmutase: treY (RBL05_05010).
Step 6: 1-alpha-D-[(1->4)-alpha-D-Glucosyl](n-1)-alpha-D-glucopyranoside <=> alpha,alpha-Trehalose. Reaction R11256. No gene is listed for this step.

Further reactions:
* OPC8-CoA <=> trans-2-Enoyl-OPC8-CoA. OPC8-CoA + FAD <=> trans-2-Enoyl-OPC8-CoA + FADH2 (R07888, EC 1.3.3.6). Catalysed by acyl-CoA oxidase: RBL05_10465.
* OPC6-CoA <=> trans-2-Enoyl-OPC6-CoA. OPC6-CoA + FAD <=> trans-2-Enoyl-OPC6-CoA + FADH2 (R07892, EC 1.3.3.6). Catalysed by acyl-CoA oxidase: RBL05_10465.
* OPC4-CoA <=> trans-2-Enoyl-OPC4-CoA. OPC4-CoA + FAD <=> trans-2-Enoyl-OPC4-CoA + FADH2 (R07896, EC 1.3.3.6). Catalysed by acyl-CoA oxidase: RBL05_10465.
* Acetyl-CoA <=> Acetoacetyl-CoA. 2 Acetyl-CoA <=> CoA + Acetoacetyl-CoA (R00238, EC 2.3.1.9). Catalysed by acetyl-CoA C-acetyltransferase: RBL05_10455, RBL05_13945, RBL05_14475.
* (1R,6R)-6-Hydroxy-2-succinylcyclohexa-2,4-diene-1-carboxylate <=> 2-Succinylbenzoate. 2-Succinylbenzoate + H2O <=> (1R,6R)-6-Hydroxy-2-succinylcyclohexa-2,4-diene-1-carboxylate (R04031, EC 4.2.1.113). Catalysed by o-succinylbenzoate synthase: RBL05_10800.
* 2-Succinylbenzoyl-CoA <=> 1,4-Dihydroxy-2-naphthoyl-CoA. 2-Succinylbenzoyl-CoA <=> 1,4-Dihydroxy-2-naphthoyl-CoA + H2O (R07263, EC 4.1.3.36). Catalysed by naphthoate synthase: RBL05_10810.
* Glycolate + Oxygen <=> Glyoxylate + Hydrogen peroxide (R00475, EC 1.1.3.15). Catalysed by glycolate dehydrogenase FAD-linked subunit: RBL05_01435.
* Hydrogen peroxide <=> Oxygen. 2 Hydrogen peroxide <=> Oxygen + 2 H2O (R00009, EC 1.11.1.6). Catalysed by catalase: RBL05_11695, RBL05_14695.
* Glyoxylate + L-Glutamate <=> 2-Oxoglutarate + Glycine. Glycine + 2-Oxoglutarate <=> Glyoxylate + L-Glutamate (R00372, EC 2.6.1.-). Catalysed by 2-aminoadipate transaminase: RBL05_02200.
* Glycine <=> L-Serine. 5,10-Methylenetetrahydrofolate + Glycine + H2O <=> Tetrahydrofolate + L-Serine (R00945, EC 2.1.2.1). Catalysed by glycine hydroxymethyltransferase: glyA (RBL05_09410).
* Glycine <=> Ammonia. Glycine + Tetrahydrofolate + NAD+ <=> 5,10-Methylenetetrahydrofolate + Ammonia + CO2 + NADH + H+ (R01221, EC 1.4.1.27). Catalysed by glycine cleavage system P protein (glycine dehydrogenase): gcvP (RBL05_03775); dihydrolipoyl dehydrogenase: lpdA (RBL05_06710); glycine cleavage system T protein (aminomethyltransferase): gcvT (RBL05_03765); glycine cleavage system H protein: gcvH (RBL05_03770).
* GTP <=> 2,5-Diamino-6-(5-phospho-D-ribosylamino)pyrimidin-4(3H)-one. GTP + 4 H2O <=> Formate + 2,5-Diamino-6-(5-phospho-D-ribosylamino)pyrimidin-4(3H)-one + 2 Orthophosphate (R00425, EC 3.5.4.25). Catalysed by 3,4-dihydroxy 2-butanone 4-phosphate synthase / GTP cyclohydrolase II: ribB (RBL05_14815).
* D-Ribulose 5-phosphate <=> L-3,4-Dihydroxybutan-2-one 4-phosphate. D-Ribulose 5-phosphate <=> L-3,4-Dihydroxybutan-2-one 4-phosphate + Formate (R07281, EC 4.1.99.12). Catalysed by 3,4-dihydroxy 2-butanone 4-phosphate synthase / GTP cyclohydrolase II: ribB.
* Riboflavin <=> FMN. ATP + Riboflavin <=> ADP + FMN (R00549, EC 2.7.1.26). Catalysed by riboflavin kinase / FMN adenylyltransferase: RBL05_02665.
* FMN <=> FAD. ATP + FMN <=> Diphosphate + FAD (R00161, EC 2.7.7.2). Catalysed by riboflavin kinase / FMN adenylyltransferase: RBL05_02665.
* 1,4-Dihydroxy-2-naphthoate + all-trans-Polyprenyl diphosphate <=> Demethylmenaquinol. all-trans-Polyprenyl diphosphate + 1,4-Dihydroxy-2-naphthoate <=> Demethylmenaquinol + Diphosphate + CO2 (R10757, EC 2.5.1.74). Catalysed by 1,4-dihydroxy-2-naphthoate polyprenyltransferase: RBL05_10820.
* Demethylmenaquinol <=> Menaquinol. Demethylmenaquinol + S-Adenosyl-L-methionine <=> Menaquinol + S-Adenosyl-L-homocysteine (R09736, EC 2.1.1.163). Catalysed by demethylmenaquinone methyltransferase / 2-methoxy-6-polyprenyl-1,4-benzoquinol methylase: RBL05_04885.
* 2-Methoxy-6-all-trans-polyprenyl-1,4-benzoquinol <=> 5-Methoxy-2-methyl-3-(all-trans-polyprenyl)benzene-1,4-diol. S-Adenosyl-L-methionine + 2-Methoxy-6-all-trans-polyprenyl-1,4-benzoquinol <=> S-Adenosyl-L-homocysteine + 5-Methoxy-2-methyl-3-(all-trans-polyprenyl)benzene-1,4-diol (R09737, EC 2.1.1.201). Catalysed by demethylmenaquinone methyltransferase / 2-methoxy-6-polyprenyl-1,4-benzoquinol methylase: RBL05_04885.
* D-Fructose 6-phosphate <=> D-Mannose 6-phosphate. D-Mannose 6-phosphate <=> D-Fructose 6-phosphate (R00772, EC 5.3.1.8). Catalysed by mannose-6-phosphate isomerase: manA (RBL05_15975).
* D-Mannose 6-phosphate <=> D-Mannose 1-phosphate (R01818, EC 5.4.2.8). Catalysed by phosphomannomutase: RBL05_09315.
* Anthraniloyl-CoA <=> 2-Methylquinolin-4-ol. Anthraniloyl-CoA + 2 Malonyl-CoA <=> 2-Methylquinolin-4-ol + 3 CO2 + 3 CoA (R12049, EC 2.3.1.-). Catalysed by acyl carrier protein: RBL05_06905.
* Indoleglycerol phosphate <=> Indole. Indoleglycerol phosphate <=> Indole + D-Glyceraldehyde 3-phosphate (R02340, EC 4.2.1.20). Catalysed by tryptophan synthase alpha chain: trpA; tryptophan synthase beta chain: trpB.
* L-Methionine <=> S-Adenosyl-L-methionine. Orthophosphate + Diphosphate + S-Adenosyl-L-methionine <=> ATP + L-Methionine + H2O (R00177, EC 2.5.1.6). Catalysed by S-adenosylmethionine synthetase: metK (RBL05_05655).
* L-Aspartate <=> beta-Alanine. L-Aspartate <=> beta-Alanine + CO2 (R00489, EC 4.1.1.11). Catalysed by aspartate 1-decarboxylase: RBL05_03865.
* (R)-Pantoate + beta-Alanine <=> Pantothenate. ATP + (R)-Pantoate + beta-Alanine <=> AMP + Diphosphate + Pantothenate (R02473, EC 6.3.2.1). Catalysed by pantoate--beta-alanine ligase: panC (RBL05_04035).
* Prephenate <=> Phenylpyruvate. Prephenate <=> Phenylpyruvate + H2O + CO2 (R01373, EC 4.2.1.51). Catalysed by prephenate dehydratase: pheA (RBL05_00970).
* Phenylpyruvate <=> L-Phenylalanine. L-Phenylalanine + 2-Oxoglutarate <=> Phenylpyruvate + L-Glutamate (R00694, EC 2.6.1.1, 2.6.1.9). Catalysed by aspartate aminotransferase: RBL05_10725; histidinol-phosphate aminotransferase: RBL05_09710, RBL05_11930.
* L-Arogenate <=> L-Phenylalanine. L-Arogenate <=> L-Phenylalanine + H2O + CO2 (R00691, EC 4.2.1.51). Catalysed by prephenate dehydratase: pheA.
* trans,trans-Farnesyl diphosphate <=> di-trans,poly-cis-Undecaprenyl diphosphate. trans,trans-Farnesyl diphosphate + 8 Isopentenyl diphosphate <=> di-trans,poly-cis-Undecaprenyl diphosphate + 8 Diphosphate (R06447, EC 2.5.1.31). Catalysed by undecaprenyl diphosphate synthase: RBL05_07165.
* Acyl-carrier protein + Malonyl-CoA <=> Malonyl-[acyl-carrier protein]. Malonyl-CoA + Acyl-carrier protein <=> CoA + Malonyl-[acyl-carrier protein] (R01626, EC 2.3.1.39). Catalysed by [acyl-carrier-protein] S-malonyltransferase: RBL05_06895.
* Acetyl-CoA <=> Malonyl-CoA. ATP + Acetyl-CoA + HCO3- <=> ADP + Orthophosphate + Malonyl-CoA (R00742, EC 6.4.1.2). Catalysed by acetyl-CoA/propionyl-CoA/long-chain acyl-CoA carboxylase, biotin carboxylase, biotin carboxyl carrier protein: RBL05_09300.
* Acetate <=> Acetyl-CoA. ATP + Acetate + CoA <=> AMP + Diphosphate + Acetyl-CoA (R00235, EC 6.2.1.1). Catalysed by acetyl-CoA synthetase: acs (RBL05_03905).
* cis-beta-D-Glucosyl-2-hydroxycinnamate <=> cis-2-Hydroxycinnamate. cis-beta-D-Glucosyl-2-hydroxycinnamate + H2O <=> cis-2-Hydroxycinnamate + D-Glucose (R04998, EC 3.2.1.21). Catalysed by beta-glucosidase: RBL05_09720.
